One subsystem of bin20.mdl (vicru93/Community-scale-metabolic-modelling-in-AD), a genome-scale metabolic model of an organism or community that the file does not name: 3 reactions and 7 genes.
The model file names no subsystems; reactions are grouped by the subsystem or pathway that their identifiers have in BiGG, VMH, KEGG or MetaCyc, so a group may be only a fragment of its pathway.

- H2O + Cys-Gly ⇌ Glycine + L-Cysteine in the cytosol. L-cysteinylglycine dipeptidase (EC 3.4.13.18, 3.4.11.23, 3.4.13.-, 3.4.11.2, 3.4.11.1), encoded by (bin20.fa_assembly.RAST.CDS.1133 and bin20.fa_assembly.RAST.CDS.1133_mRNA and bin20.fa_assembly.RAST.CDS.217 and bin20.fa_assembly.RAST.CDS.217_mRNA) or (bin20.fa_assembly.RAST.CDS.3136 and bin20.fa_assembly.RAST.CDS.3136_mRNA). Rhea 28784, 28786; KEGG R00899; MetaNetX MNXR95828.
- L-Glutamate + Cys-Gly → H2O + GSH in the cytosol. glutathione gamma-glutamylaminopeptidase (EC 3.4.19.13, 2.3.2.2), no gene assigned. Rhea 28810; KEGG R00494; MetaNetX MNXR100136.
- H2O2 + 2 GSH → 2 H2O + Oxidized glutathione in the cytosol. Glutathione:hydrogen-peroxide oxidoreductase (EC 1.11.1.9), encoded by bin20.fa_assembly.RAST.CDS.1543. Rhea 16836, 16834; KEGG R00274; MetaNetX MNXR100446.

Subsystem: Glutathione metabolism